Cardiolipin Biosynthesis CL(11:0/17:0/i-18:0/22:0) (SMP0185045)

Organism: Homo sapiens
Category: Metabolite Pathway / Metabolic

Description:
Cardiolipin (CL) is an important component of the inner mitochondrial membrane where it constitutes about 20% of the total lipid composition. It is essential for the optimal function of numerous enzymes that are involved in mitochondrial energy metabolism (Wikipedia). Cardiolipin biosynthesis occurs mainly in the mitochondria, but there also exists an alternative synthesis route for CDP-diacylglycerol that takes place in the endoplasmic reticulum. This second route may supplement this pathway. All membrane-localized enzymes are coloured dark green in the image. First, dihydroxyacetone phosphate (or glycerone phosphate) from glycolysis is used by the cytosolic enzyme glycerol-3-phosphate dehydrogenase [NAD(+)] to synthesize sn-glycerol 3-phosphate. Second, the mitochondrial outer membrane enzyme glycerol-3-phosphate acyltransferase esterifies an acyl-group to the sn-1 position of sn-glycerol 3-phosphate to form 1-acyl-sn-glycerol 3-phosphate (lysophosphatidic acid or LPA). Third, the enzyme 1-acyl-sn-glycerol-3-phosphate acyltransferase converts LPA into phosphatidic acid (PA or 1,2-diacyl-sn-glycerol 3-phosphate) by esterifying an acyl-group to the sn-2 position of the glycerol backbone. PA is then transferred to the inner mitochondrial membrane to continue cardiolipin synthesis. Fourth, magnesium-dependent phosphatidate cytidylyltransferase catalyzes the conversion of PA into CDP-diacylglycerol. Fifth, CDP-diacylglycerol--glycerol-3-phosphate 3-phosphatidyltransferase synthesizes phosphatidylglycerophosphate (PGP). Sixth, phosphatidylglycerophosphatase and protein-tyrosine phosphatase dephosphorylates PGP to form phosphatidylglycerol (PG). Last, cardiolipin synthase catalyzes the synthesis of cardiolipin by transferring a phosphatidyl group from a second CDP-diacylglycerol to PG. It requires a divalent metal cation cofactor.

References:
PMID 16678169, PMID 21173190, PMID 22409430, PMID 16460752, PMID 24549054, PMID 7772607, PMID 14702039, PMID 17974005